735.10 (emmamglass/ProbioticsAndWomensHealth): Phenylalanine metabolism
Organism: Pseudohaemophilus parahaemolyticus
9 reactions and 13 genes.
The model file names no subsystems; reactions are grouped by the subsystem or pathway that their identifiers have in BiGG, VMH, KEGG or MetaCyc, so a group may be only a fragment of its pathway.
The model names genes by KEGG entries, such as hpaa:E5Q53_00385. These are probably homologs, not this organism's own genes.

- Phenylpyruvate + L-Glutamate <-> L-Phenylalanine + 2-Oxoglutarate in the cytosol. Phenylalanine Transaminase (EC 2.6.1.1, 2.6.1.5, 2.6.1.57), encoded by hpaa:E5Q53_00385 or mdv:C5Q96_00430 or hpaa:E5Q53_08575.
- (3S)-3-Hydroxyadipyl-CoA + NAD <-> 3-Oxoadipyl-CoA + NADH + H+ in the cytosol. 3-Hydroxyadipyl-Coa Dehydrogenase (EC 1.1.1.157, 1.1.1.35), encoded by fjo:Fjoh_3448 or hpaa:E5Q53_02760.
- Acetyl-CoA + Succinyl-CoA <-> 3-Oxoadipyl-CoA + CoA in the cytosol. Succinyl-CoA:acetyl-CoA C-acyltransferase (EC 2.3.1.-, 2.3.1.16, 2.3.1.174), encoded by hpaa:E5Q53_02755.
- NAD + CoA + Acetaldehyde <-> NADH + Acetyl-CoA + H+ in the cytosol. Acetaldehyde Dehydrogenase (Acetylating) (EC 1.2.1.10), encoded by hpaa:E5Q53_07335.
- (3S)-3-Hydroxyadipyl-CoA <-> 5-Carboxy-2-pentenoyl-CoA + H2O in the cytosol. 2,3-Dehydroadipyl-Coa Hydratase (EC 4.2.1.17), encoded by hpaa:E5Q53_02760 or dex:HWD60_13890.
- 2-Phenylacetamide + H2O + H+ <-> NH3 + PACT in the cytosol. 2-phenylacetamide amidohydrolase (EC 3.5.1.4), encoded by lagg:B0E33_10030.
- PACT + ATP + CoA -> Phenylacetyl-CoA + PPi + AMP + 2 H+ in the cytosol. Phenylacetate-Coa Ligase (EC 6.2.1.30), encoded by dba:Dbac_1405 or dov:DSCO28_35770.
- H2O + 2 Chinone + Phenylacetyl-CoA <-> Phenylglyoxylyl-CoA + 2 Quinol in the cytosol. phenylacetyl-CoA:quinone oxidoreductase (EC 1.17.5.1), encoded by azd:CDA09_15515 or acom:CEW83_03760.
- H2O + Phenylglyoxylyl-CoA -> Benzoylformate + CoA + H+ in the cytosol. phenylglyoxylyl-CoA hydrolase (EC 3.1.2.25), encoded by azd:CDA09_15515 or acom:CEW83_03760.